Glycine and Serine Metabolism in Escherichia coli str. K-12 substr. MG1655
Subsystem of iJO1366 (dn8-bit/Muacc), a genome-scale metabolic model of Escherichia coli str. K-12 substr. MG1655. It holds 14 reactions and 15 genes.

1. glycerate kinase, EC 2.7.1.31
   (R)-Glycerate + ATP => H+ + D-Glycerate 2-phosphate + ADP  (cytoplasm)
   Genes: garK [b3124]

2. L-threonine dehydrogenase, EC 1.1.1.103
   NAD+ + L-Threonine => H+ + NADH + L-2-Amino-3-oxobutanoate  (cytoplasm)
   Genes: tdh [b3616]

3. glycine C-acetyltransferase, EC 2.3.1.29
   Glycine + Acetyl-CoA <=> CoA + L-2-Amino-3-oxobutanoate  (cytoplasm)
   Genes: kbl [b3617]

4. sarcosine oxidase, EC 1.5.3.1
   H2O + O2 + Sarcosine => Hydrogen peroxide + Formaldehyde + Glycine  (cytoplasm)
   Genes: solA [b1059]

5. glycine hydroxymethyltransferase, reversible, EC 2.1.2.1
   L-Serine + 5,6,7,8-Tetrahydrofolate <=> H2O + Glycine + 5,10-Methylenetetrahydrofolate  (cytoplasm)
   Genes: glyA [b2551]

6. phospho-L-serine phosphatase (periplasmic), EC 3.1.3.3
   O-Phospho-L-serine + H2O => L-Serine + Phosphate  (periplasm)
   Genes: aphA [b4055]

7. D-serine deaminase, EC 4.3.1.18
   D-Serine => Pyruvate + Ammonium  (cytoplasm)
   Genes: dsdA [b2366]

8. N-methyltryptophan oxidase, EC 1.5.3.2
   N-Methyltryptophan + H2O + O2 => Hydrogen peroxide + Formaldehyde + L-Tryptophan  (cytoplasm)
   Genes: solA [b1059]

9. D-serine dehydrogenase
   NADP+ + D-Serine <=> H+ + NADPH + 2-Aminomalonate semialdehyde  (cytoplasm)
   Genes: ydfG [b1539]

10. L-serine dehydrogenase, EC 1.1.1.276
   NADP+ + L-Serine <=> H+ + NADPH + 2-Aminomalonate semialdehyde  (cytoplasm)
   Genes: ydfG [b1539]

11. phosphoglycerate dehydrogenase, EC 1.1.1.95
   3-Phospho-D-glycerate + NAD+ => H+ + 3-Phosphohydroxypyruvate + NADH  (cytoplasm)
   Genes: serA [b2913]

12. phosphoserine transaminase, EC 2.6.1.52
   3-Phosphohydroxypyruvate + L-Glutamate => 2-Oxoglutarate + O-Phospho-L-serine  (cytoplasm)
   Genes: serC [b0907]

13. phosphoserine phosphatase (L-serine), EC 3.1.3.3
   H2O + O-Phospho-L-serine => L-Serine + Phosphate  (cytoplasm)
   Genes: serB [b4388]

14. L-serine deaminase, EC 4.3.1.17
   L-Serine => Pyruvate + Ammonium  (cytoplasm)
   Genes: ((tdcG [b4471] or sdaA [b1814]) or sdaB [b2797]) or tnaA [b3708]